SRR9220244.asm1 (Gibbons-Lab/2021_microbiome_course_data): Alternate Carbon and Nitrogen source, D Amino acids Metabolism
Organism: an organism or community that the file does not name
9 reactions and 2 genes.
The model file names no subsystems; reactions are grouped by the subsystem or pathway that their identifiers have in BiGG, VMH, KEGG or MetaCyc, so a group may be only a fragment of its pathway.

1. D Amino acid dehydrogenase  val D (DAAD12)
   FAD + H2O + D Valine + 2 H+ -> 3-Methyl-2-oxobutanoate + FADH2 + Ammonium  (cytosol)
   Genes: k141_21_21

2. D Amino acid dehydrogenase  arg D (DAAD2)
   D-Arginine + FAD + H2O -> 2-Oxoarginine + FADH2 + Ammonium  (cytosol)
   Genes: k141_21_21

3. D Amino acid dehydrogenase  orn D (DAAD5)
   FAD + H2O + D-Ornithine -> 5-Amino-2-oxopentanoate + FADH2 + Ammonium  (cytosol)
   Genes: k141_21_21

4. D Amino acid dehydrogenase  pro D (DAAD7)
   FAD + D-Proline -> 1-Pyrroline-2-carboxylate + FADH2  (cytosol)
   Genes: k141_21_21

5. Delta1 piperideine 2 carboxylate reductase (1P2CBXLR)
   1-Pyrroline-2-carboxylate + 2 H+ + NADPH -> NADP+ + L-Proline  (cytosol)

6. D Amino acid dehydrogenase  ser D (DAAD8)
   FAD + H2O + D-Serine -> FADH2 + Hydroxypyruvate + Ammonium  (cytosol)
   Genes: k141_21_21

7. Cysteine racemase (DLCYSR)
   L-Cysteine <-> D-Cysteine  (cytosol)
   Genes: k141_72_20

8. Methionine racemase (DLMETR)
   L-Methionine <-> D-Methionine  (cytosol)
   Genes: k141_72_20

9. D Amino acid dehydrogenase  D met (DAAD4)
   FAD + H2O + D-Methionine -> 2-keto-4-methylthiobutyrate + FADH2 + Ammonium  (cytosol)
   Genes: k141_21_21

Genes: k141_21_21, k141_72_20